Aminobenzoate degradation in Listeria monocytogenes L312
Subsystem of Path2Models BMID000000142215, a genome-scale metabolic model of Listeria monocytogenes L312. It holds 2 reactions and 3 genes.
The model assigns no subsystems; reactions are grouped by the KEGG pathway of their KEGG reaction, so a group may be only a fragment of its pathway. Arrows are two-way because the pipeline did not curate directions.

1. Benzoyl phosphate phosphohydrolase, EC 3.6.1.7
   H2O + Benzoyl phosphate <=> 2 H(+) + benzoate + phosphate  (intracellular)
   Genes: LMOL312_1378

2. Acylamide aminohydrolase, EC 3.5.1.13, 3.5.1.4, 3.5.5.1
   H2O + benzamide <=> NH4(+) + benzoate  (intracellular)
   Genes: LMOL312_0849 or LMOL312_2563